Histidine metabolism in an organism or community that the file does not name
Subsystem of SRR9206338.asm1 (Gibbons-Lab/2021_microbiome_course_data), a genome-scale metabolic model of an organism or community that the file does not name. It holds 21 reactions and 15 genes.
The model file names no subsystems; reactions are grouped by the subsystem or pathway that their identifiers have in BiGG, VMH, KEGG or MetaCyc, so a group may be only a fragment of its pathway.

- Allantoate + H2O <-> (-)-Ureidoglycolate + Urea in the cytosol. Allantoate amidinohydrolase  reversible (EC 3.5.3.4), no gene assigned.
- N-Formyl-L-glutamate + H2O -> Formate + L-Glutamate + H+ in the cytosol. N-Formyl-L-glutamate amidohydrolase (EC 3.5.1.68), no gene assigned.
- L-Glutamate + 3-(Imidazol-4-yl)-2-oxopropyl phosphate -> 2-Oxoglutarate + L-Histidinol phosphate in the cytosol. Histidinol-phosphate transaminase (EC 2.6.1.9), encoded by k141_38_30.
- H2O + L-Histidinol phosphate -> L-Histidinol + Phosphate in the cytosol. Histidinol-phosphatase (EC 3.1.3.15), encoded by k141_38_31 or k141_76_19.
- H2O + L-Histidinol + 2 Nicotinamide adenine dinucleotide -> 3 H+ + L-Histidine + 2 Nicotinamide adenine dinucleotide - reduced in the cytosol. Histidinol dehydrogenase, cytosol (EC 1.1.1.23), encoded by k141_38_29.
- L-Histidine -> Ammonium + Urocanate in the cytosol. Histidase r (EC 4.3.1.3), encoded by k141_49_15.
- H2O + Urocanate -> 4-Imidazolone-5-propanoate in the cytosol. Urocanase (EC 4.2.1.49), encoded by k141_49_14.
- 4-Imidazolone-5-propanoate + H2O -> N-Formimino-L-glutamate in the cytosol. 4 Imidazolone 5 propanoate propionase, encoded by k141_49_16.
- H2O + N-Formimino-L-glutamate -> Formamide + L-Glutamate in the cytosol. N Formimino L glutamate formiminohydrolase, no gene assigned.
- 4-Imidazolone-5-propanoate + H2O -> N-Formimidoyl-L-glutamate in the cytosol. Imidazolonepropionase (EC 3.5.2.7), encoded by k141_49_16.
- N-Formimidoyl-L-glutamate + 5,6,7,8-Tetrahydrofolate -> 5-Formiminotetrahydrofolate + L-Glutamate in the cytosol. Formimidoyltransferase cyclodeaminase (EC 2.1.2.5, 4.3.1.4), encoded by k141_49_13.
- H2O + L-Histidinol + 2 Nicotinamide adenine dinucleotide -> 3 H+ + L-Histidine + 2 Nicotinamide adenine dinucleotide - reduced in the cytosol. Histidinol dehydrogenase (EC 1.1.1.23), encoded by k141_38_29.
- L-Histidinol + Nicotinamide adenine dinucleotide <-> H+ + L-histidinal + Nicotinamide adenine dinucleotide - reduced in the cytosol. Histidinol dehydrogenase step (Histidinal forming), encoded by k141_38_29.
- H2O + L-histidinal + Nicotinamide adenine dinucleotide -> 2 H+ + L-Histidine + Nicotinamide adenine dinucleotide - reduced in the cytosol. Histidinol dehydrogenase (histidine forming), encoded by k141_38_29.
- ATP + Alpha-D-Ribose 5-phosphate <-> AMP + H+ + 5-Phospho-alpha-D-ribose 1-diphosphate in the cytosol. Phosphoribosylpyrophosphate synthetase (EC 2.7.6.1), encoded by k141_60_118.
- ATP + 5-Phospho-alpha-D-ribose 1-diphosphate -> Diphosphate + 1-(5-Phosphoribosyl)-ATP in the cytosol. ATP phosphoribosyltransferase (EC 2.4.2.17), encoded by k141_38_28.
- H2O + 1-(5-Phosphoribosyl)-ATP -> H+ + Diphosphate + 1-(5-Phosphoribosyl)-AMP in the cytosol. Phosphoribosyl-ATP pyrophosphatase (EC 3.6.1.31), encoded by k141_19_163 or k141_38_29 or k141_38_35.
- H2O + 1-(5-Phosphoribosyl)-AMP -> 1-(5-Phosphoribosyl)-5-[(5-phosphoribosylamino)methylideneamino]imidazole-4-carboxamide in the cytosol. Phosphoribosyl-AMP cyclohydrolase (EC 3.5.4.19), encoded by k141_38_29 or k141_38_35.
- 1-(5-Phosphoribosyl)-5-[(5-phosphoribosylamino)methylideneamino]imidazole-4-carboxamide <-> 5-[(5-phospho-1-deoxyribulos-1-ylamino)methylideneamino]-1-(5-phosphoribosyl)imidazole-4-carboxamide in the cytosol. 1-(5-phosphoribosyl)-5-[(5-phosphoribosylamino)methylideneamino)imidazole-4-carboxamide isomerase (EC 5.3.1.16), encoded by k141_38_33 or k141_38_34.
- L-Glutamine + 5-[(5-phospho-1-deoxyribulos-1-ylamino)methylideneamino]-1-(5-phosphoribosyl)imidazole-4-carboxamide -> 5-Amino-1-(5-Phospho-D-ribosyl)imidazole-4-carboxamide + D-erythro-1-(Imidazol-4-yl)glycerol 3-phosphate + L-Glutamate + H+ in the cytosol. Imidazole-glycerol-3-phosphate synthase (EC 2.4.2.-, 4.1.3.-), encoded by k141_38_32 or k141_38_34 or (k141_38_32 and k141_38_34).
- D-erythro-1-(Imidazol-4-yl)glycerol 3-phosphate -> H2O + 3-(Imidazol-4-yl)-2-oxopropyl phosphate in the cytosol. Imidazoleglycerol-phosphate dehydratase (EC 4.2.1.19), encoded by k141_38_31.